Murein Recycling in an organism or community that the file does not name
Subsystem of lane122s000519_bin.1.s (franciscozorrilla/soil_auxo), a genome-scale metabolic model of an organism or community that the file does not name. It holds 25 reactions and 13 genes.
The model file names no subsystems; reactions are grouped by the subsystem or pathway that their identifiers have in BiGG, VMH, KEGG or MetaCyc, so a group may be only a fragment of its pathway.

1. Murein D,D-endopeptidase (murein5px4p) (periplasm) (MDDEP3pp)
   H2O + Two disacharide linked murein units, pentapeptide crosslinked tetrapeptide (A2pm->D-ala) (middle of chain) => Two linked disacharide pentapeptide and tetrapeptide murein units (uncrosslinked, middle of chain)  (periplasm)
   Genes: NODE_7_length_127977_cov_12_291196_21

2. Murein D,D-endopeptidase (murein4px4px4p) (periplasm) (MDDEP4pp)
   H2O + Three disacharide linked murein units (tetrapeptide crosslinked tetrapeptide (A2pm->D-ala) & tetrapeptide corsslinked tetrapeptide (A2pm->D-ala)) (middle of chain) => Three disacharide linked murein units (tetrapeptide crosslinked tetrapeptide (A2pm->D-ala), one uncrosslinked tetrapaptide) (middle of chain)  (periplasm)
   Genes: NODE_7_length_127977_cov_12_291196_21

3. Murein lytic transglycosylase (murein4px4p4p) (periplasm) (MLTGY4pp)
   Three disacharide linked murein units (tetrapeptide crosslinked tetrapeptide (A2pm->D-ala), one uncrosslinked tetrapaptide) (middle of chain) => N-Acetyl-D-glucosamine(anhydrous)N-Acetylmuramyl-tetrapeptide + Two disacharide linked murein units, tetrapeptide corsslinked tetrapeptide (A2pm->D-ala) (middle of chain)  (periplasm)
   Genes: NODE_31_length_44532_cov_5_610797_5 or NODE_33_length_42930_cov_9_325741_22

4. N-Acetyl-D-glucosamine(anhydrous)N-Acetylmuramyl-tetrapeptide amidase (periplasm) (AGM4PApp)
   N-Acetyl-D-glucosamine(anhydrous)N-Acetylmuramyl-tetrapeptide + H2O => L-alanine-D-glutamate-meso-2,6-diaminoheptanedioate-D-alanine + N-Acetyl-D-glucosamine(anhydrous)N-Acetylmuramic acid  (periplasm)
   Genes: NODE_79_length_5449_cov_3_946389_4

5. Tetrapeptide (LalaDgluMdapDala) transport via ABC system (periplasm) (4PEPTabcpp)
   L-alanine-D-glutamate-meso-2,6-diaminoheptanedioate-D-alanine [periplasm] + ATP [cytosol] + H2O [cytosol] => L-alanine-D-glutamate-meso-2,6-diaminoheptanedioate-D-alanine [cytosol] + ADP [cytosol] + H+ [cytosol] + Phosphate [cytosol]
   Genes: NODE_26_length_51006_cov_13_559504_24 and NODE_43_length_22545_cov_6_037208_14

6. Tetrapeptide L,D-carboxypeptidase (4PCP)
   L-alanine-D-glutamate-meso-2,6-diaminoheptanedioate-D-alanine + H2O => L-alanine-D-glutamate-meso-2,6-diaminoheptanedioate + D-Alanine  (cytosol)
   Genes: NODE_17_length_76559_cov_6_851351_61

7. UDP-N-acetylmuramate:L-alanyl-gamma-D-glutamyl-meso-diaminopimelate ligase (UM3PL)
   L-alanine-D-glutamate-meso-2,6-diaminoheptanedioate + ATP + UDP-N-acetylmuramate => ADP + H+ + Phosphate + UDP-N-acetylmuramoyl-L-alanyl-D-gamma-glutamyl-meso-2,6-diaminopimelate  (cytosol)

8. GlcNAc-anhMurNAc tetrapeptide transport in via proton symport (periplasm) (AGM4Pt2pp)
   N-Acetyl-D-glucosamine(anhydrous)N-Acetylmuramyl-tetrapeptide [periplasm] + H+ [periplasm] => N-Acetyl-D-glucosamine(anhydrous)N-Acetylmuramyl-tetrapeptide [cytosol] + H+ [cytosol]

9. N-Acetyl-D-glucosamine(anhydrous)N-Acetylmuramyl-tetrapeptide amidase (AGM4PA)
   N-Acetyl-D-glucosamine(anhydrous)N-Acetylmuramyl-tetrapeptide + H2O => L-alanine-D-glutamate-meso-2,6-diaminoheptanedioate-D-alanine + N-Acetyl-D-glucosamine(anhydrous)N-Acetylmuramic acid  (cytosol)
   Genes: NODE_79_length_5449_cov_3_946389_4

10. N-Acetyl-D-glucosamine(anhydrous)N-Acetylmuramyl beta -1,4-N-acetylglucosaminidase (AGMH)
   N-Acetyl-D-glucosamine(anhydrous)N-Acetylmuramic acid + H2O => N-Acetyl-D-glucosamine + 1,6-anhydrous-N-Acetylmuramate  (cytosol)
   Genes: NODE_10_length_103760_cov_13_357474_75

11. N-acetylglucosamine kinase (ACGAMK), EC 2.7.1.59
   N-Acetyl-D-glucosamine + ATP => N-Acetyl-D-glucosamine 6-phosphate + ADP + H+  (cytosol)

12. 1,6-anhydrous-N-Acetylmuramate kinase (ANHMK)
   1,6-anhydrous-N-Acetylmuramate + ATP + H2O => N-acetylmuramate 6-phosphate + ADP + H+  (cytosol)

13. N-Acetyl-D-glucosamine(anhydrous)N-Acetylmuramyl-tetrapeptide L,D-carboxypeptidase (AGM4PCP)
   N-Acetyl-D-glucosamine(anhydrous)N-Acetylmuramyl-tetrapeptide + H2O => D-Alanine + N-Acetyl-D-glucosamine(anhydrous)N-Acetylmuramyl-tripeptide  (cytosol)
   Genes: NODE_17_length_76559_cov_6_851351_61

14. N-Acetyl-D-glucosamine(anhydrous)N-Acetylmuramyl-tripeptide amidase (AGM3PA)
   N-Acetyl-D-glucosamine(anhydrous)N-Acetylmuramyl-tripeptide + H2O => L-alanine-D-glutamate-meso-2,6-diaminoheptanedioate + N-Acetyl-D-glucosamine(anhydrous)N-Acetylmuramic acid  (cytosol)
   Genes: NODE_79_length_5449_cov_3_946389_4

15. N-Acetyl-D-glucosamine(anhydrous)N-Acetylmuramyl-tripeptide beta -1,4-N-acetylglucosaminidase (AGM3PH)
   N-Acetyl-D-glucosamine(anhydrous)N-Acetylmuramyl-tripeptide + H2O => N-Acetyl-D-glucosamine + 1,6-anhydrous-N-Acetylmuramyl-tripeptide  (cytosol)
   Genes: NODE_10_length_103760_cov_13_357474_75

16. Anhydrous-N-Acetylmuramyl-tripeptide amidase (AM3PA)
   1,6-anhydrous-N-Acetylmuramyl-tripeptide + H2O => L-alanine-D-glutamate-meso-2,6-diaminoheptanedioate + 1,6-anhydrous-N-Acetylmuramate  (cytosol)
   Genes: NODE_79_length_5449_cov_3_946389_4

17. N-Acetyl-D-glucosamine(anhydrous)N-Acetylmuramyl-tetrapeptide beta -1,4-N-acetylglucosaminidase (AGM4PH)
   N-Acetyl-D-glucosamine(anhydrous)N-Acetylmuramyl-tetrapeptide + H2O => N-Acetyl-D-glucosamine + 1,6-anhydrous-N-Acetylmuramyl-tetrapeptide  (cytosol)
   Genes: NODE_10_length_103760_cov_13_357474_75

18. Anhydrous-N-Acetylmuramyl-tetrapeptide amidase (AM4PA)
   1,6-anhydrous-N-Acetylmuramyl-tetrapeptide + H2O => L-alanine-D-glutamate-meso-2,6-diaminoheptanedioate-D-alanine + 1,6-anhydrous-N-Acetylmuramate  (cytosol)
   Genes: NODE_79_length_5449_cov_3_946389_4

19. Anhydrous-N-Acetylmuramyl-tetrapeptide L,D-carboxypeptidase (AM4PCP)
   1,6-anhydrous-N-Acetylmuramyl-tetrapeptide + H2O => D-Alanine + 1,6-anhydrous-N-Acetylmuramyl-tripeptide  (cytosol)
   Genes: NODE_17_length_76559_cov_6_851351_61

20. Murein D,D-endopeptidase (murein4px4p) (periplasm) (MDDEP1pp)
   H2O + Two disacharide linked murein units, tetrapeptide corsslinked tetrapeptide (A2pm->D-ala) (middle of chain) => Two linked disacharide tetrapeptide murein units (uncrosslinked, middle of chain)  (periplasm)
   Genes: NODE_7_length_127977_cov_12_291196_21

21. Murein lytic transglycosylase (murein4p4p) (periplasm) (MLTGY1pp)
   Two linked disacharide tetrapeptide murein units (uncrosslinked, middle of chain) => 2 N-Acetyl-D-glucosamine(anhydrous)N-Acetylmuramyl-tetrapeptide  (periplasm)
   Genes: NODE_31_length_44532_cov_5_610797_5 or NODE_33_length_42930_cov_9_325741_22

22. Murein L,D-endopeptidase (murein5px3p) (periplasm) (MLDEP2pp)
   H2O + Two disacharide linked murein units, pentapeptide corsslinked tripeptide (A2pm->A2pm) (middle of chain) => Two linked disacharide pentapeptide and tripeptide murein units (uncrosslinked, middle of chain)  (periplasm)
   Genes: NODE_15_length_79013_cov_10_037005_26 or NODE_15_length_79013_cov_10_037005_43 or NODE_19_length_72139_cov_11_070037_54 or NODE_2_length_173487_cov_14_624191_127 or NODE_42_length_24148_cov_11_261310_20

23. Murein lytic transglycosylase (murein4p3p) (periplasm) (MLTGY2pp)
   Two linked disacharide tetrapeptide and tripeptide murein units (uncrosslinked, middle of chain) => N-Acetyl-D-glucosamine(anhydrous)N-Acetylmuramyl-tripeptide + N-Acetyl-D-glucosamine(anhydrous)N-Acetylmuramyl-tetrapeptide  (periplasm)
   Genes: NODE_31_length_44532_cov_5_610797_5 or NODE_33_length_42930_cov_9_325741_22

24. N-Acetyl-D-glucosamine(anhydrous)N-Acetylmuramyl-tripeptide amidase (periplasm) (AGM3PApp)
   N-Acetyl-D-glucosamine(anhydrous)N-Acetylmuramyl-tripeptide + H2O => L-alanine-D-glutamate-meso-2,6-diaminoheptanedioate + N-Acetyl-D-glucosamine(anhydrous)N-Acetylmuramic acid  (periplasm)
   Genes: NODE_79_length_5449_cov_3_946389_4

25. Tripeptide (LalaDgluMdap) transport via ABC system (periplasm) (3PEPTabcpp)
   L-alanine-D-glutamate-meso-2,6-diaminoheptanedioate [periplasm] + ATP [cytosol] + H2O [cytosol] => L-alanine-D-glutamate-meso-2,6-diaminoheptanedioate [cytosol] + ADP [cytosol] + H+ [cytosol] + Phosphate [cytosol]
   Genes: NODE_26_length_51006_cov_13_559504_24 and NODE_43_length_22545_cov_6_037208_14

Genes: NODE_26_length_51006_cov_13_559504_24, NODE_43_length_22545_cov_6_037208_14, NODE_17_length_76559_cov_6_851351_61, NODE_79_length_5449_cov_3_946389_4, NODE_10_length_103760_cov_13_357474_75, NODE_7_length_127977_cov_12_291196_21, NODE_15_length_79013_cov_10_037005_26, NODE_15_length_79013_cov_10_037005_43, NODE_19_length_72139_cov_11_070037_54, NODE_2_length_173487_cov_14_624191_127, NODE_42_length_24148_cov_11_261310_20, NODE_31_length_44532_cov_5_610797_5, NODE_33_length_42930_cov_9_325741_22